One subsystem of L_lactis_NZ9000 (DriesClose/Validation-PaRMMoSaHN), a genome-scale metabolic model of an organism or community that the file does not name: 3 reactions and 1 gene.

1. ATP:D-fructose 6-phosphotransferase, EC 2.7.1.4
   ATP + D-Fructose => H+ + ADP + D-fructose-6-phosphate  (cytosol)
   Genes: KDHFCO_05280

2. ATP:D-fructose 6-phosphotransferase, EC 2.7.1.4
   ATP + D-Fructose => H+ + ADP + 6-O-phosphonato-beta-D-fructofuranose  (cytosol)
   Genes: KDHFCO_05280

3. ATP:D-fructose 6-phosphotransferase, EC 2.7.1.4
   ATP + FRUCTOSE => H+ + ADP + 6-O-phosphonato-beta-D-fructofuranose  (cytosol)
   Genes: KDHFCO_05280

Subsystem: sucrose degradation I (sucrose phosphotransferase)